One subsystem of universe_cyanobacteria (cdanielmachado/carveme), a genome-scale metabolic model of an organism or community that the file does not name: 10 reactions.
The model file names no subsystems; reactions are grouped by the subsystem or pathway that their identifiers have in BiGG, VMH, KEGG or MetaCyc, so a group may be only a fragment of its pathway.

- (S)-3-Methyl-2-oxopentanoate + L-Glutamate <-> 2-Oxoglutarate + L-Isoleucine in the cytosol. Branched-chain-amino-acid transaminase, no gene assigned.
- 2-Oxoglutarate + D-Alanine <-> D-Glutamate + Pyruvate in the cytosol. D-alanine transaminase (EC 2.6.1.21), no gene assigned.
- ADP + Propanoyl phosphate <-> ATP + Isovalerate in the cytosol. IPPT, no gene assigned.
- (S)-3-Methyl-2-oxopentanoate + Coenzyme A + 4 H+ + Nicotinamide adenine dinucleotide -> CO2 + 2-methylbutanoyl-CoA + Nicotinamide adenine dinucleotide - reduced in the cytosol. OIVD2E, no gene assigned.
- 2-methylbutanoyl-CoA + Phosphate -> Coenzyme A + 5 H+ + 2-methylbutanoyl-phosphate in the cytosol. M2BCT, no gene assigned.
- ADP + 2-methylbutanoyl-phosphate -> ATP + 2-Methylbutyric acid in the cytosol. OAKGB, no gene assigned.
- Glycine betaine + Phosphate + Reduced thioredoxin + H+ -> Acetyl phosphate + H2O + Trimethylamine + Oxidized thioredoxin in the cytosol. SR5, no gene assigned.
- 3-Methyl-2-oxobutanoate + Coenzyme A + Oxidized ferredoxin -> CO2 + Reduced ferredoxin + H+ + Isobutyryl-CoA in the cytosol. VOR2bE, no gene assigned.
- Isobutyryl-CoA + Phosphate -> Coenzyme A + Isobutanoylphosphate in the cytosol. PIBT, no gene assigned.
- ADP + H+ + Isobutanoylphosphate -> ATP + Isobutyric acid in the cytosol. SR3, no gene assigned.

Subsystem: Stickland Reaction